Carbohydrate Metabolism in an organism or community that the file does not name
Subsystem of SRR9221950.asm1 (Gibbons-Lab/2021_microbiome_course_data), a genome-scale metabolic model of an organism or community that the file does not name. It holds 10 reactions and 9 genes.
The model file names no subsystems; reactions are grouped by the subsystem or pathway that their identifiers have in BiGG, VMH, KEGG or MetaCyc, so a group may be only a fragment of its pathway.

- H2O + Lactose-6-phosphate ⇌ D-Galactose 6-phosphate + Beta-D-Glucose in the cytosol. 6-phospho-beta-galactosidase, encoded by k79_134_2.
- ATP + Beta-D-Glucose → ADP + Beta D glucose 6 phosphate + H+ in the cytosol. ATP D-glucose 6-phosphotransferase, encoded by k79_144_162.
- Arbutin 6-phosphate + H2O → Beta D glucose 6 phosphate + Hydroquinone in the cytosol. Arbutin 6-phosphate glucohydrolase, encoded by k79_101_7.
- N-Acetyl-D-mannosamine + ATP → N-Acetyl-D-mannosamine 6-phosphate + ADP + H+ in the cytosol. N-acetyl-D-mannosamine kinase, encoded by k79_116_158.
- Alpha D-glucose ⇌ D-Glucose in the cytosol. Aldose 1-epimerase (EC 5.1.3.3), encoded by k79_7_49. MetaNetX MNXR137960.
- ATP + D-Glucose → ADP + D-Glucose 6-phosphate + H+ in the cytosol. Hexokinase (D-glucose:ATP), encoded by k79_144_162.
- ATP + D-Fructose → ADP + D-Fructose 6-phosphate + H+ in the cytosol. Hexokinase (D-fructose:ATP), encoded by k79_103_47.
- 2-Phosphoglycolate + H2O → Glycolate + Phosphate in the cytosol. Phosphoglycolate phosphatase, encoded by k79_14_13.
- ATP + D-Ribose → ADP + Alpha-D-Ribose 5-phosphate + H+ in the cytosol. Ribokinase reversible, encoded by k79_116_103.
- ATP + D-Tagatose 6-phosphate → ADP + D-Tagatose 1,6-biphosphate + H+ in the cytosol. Tagatose-6-phosphate kinase, encoded by k79_134_38.

Genes: k79_134_2, k79_101_7, k79_116_158, k79_144_162, k79_7_49, k79_103_47, k79_14_13, k79_116_103, k79_134_38